AGORA 1.03 Parabacteroides merdae ATCC 43184: Heme synthesis
Organism: Parabacteroides merdae ATCC 43184
5 reactions and 1 gene.

- L-Glutamate 1-semialdehyde <=> 5-Amino-4-oxopentanoate in the cytosol. glutamate-1-semialdehyde aminotransferase (EC 5.4.3.8), no gene assigned.
- 2 5-Amino-4-oxopentanoate => 2 H2O + H+ + Porphobilinogen in the cytosol. Porphobilinogen Synthase (EC 4.2.1.24), no gene assigned.
- H2O + 4 Porphobilinogen => Hydroxymethylbilane + 4 Ammonium in the cytosol. Hydroxymethylbilane Synthase (EC 2.5.1.61, 4.3.1.8), no gene assigned.
- Hydroxymethylbilane => H2O + Uroporphyrinogen III in the cytosol. Uroporphyrinogen-Iii Synthase (EC 4.2.1.75), no gene assigned.
- 3 O2 + 2 Protoporphyrinogen IX => 6 H2O + 2 Protoporphyrin in the cytosol. protoporphyrin hydrolase, encoded by 411477.4.peg.3098.